Pathway: Lysine biosynthesis - Synechocystis sp. PCC 6803 GT-S
KEGG pathway syy00300
Organism: Synechocystis sp. PCC 6803 GT-S (Prokaryotes > Bacteria > Cyanobacteriota > Synechocystis)
Genes are placed on KEGG's reference pathway by orthology. The organism may not use every step.
Class: Metabolism > Amino acid metabolism

## Lysine biosynthesis, DAP aminotransferase pathway, aspartate => lysine (module M00527, complete in this genome)
1. L-Aspartate => 4-Phospho-L-aspartate. ATP + L-Aspartate <=> ADP + 4-Phospho-L-aspartate (R00480, EC 2.7.2.4). Catalysed by aspartate kinase: lysC (SYNGTS_2972).
2. 4-Phospho-L-aspartate => L-Aspartate 4-semialdehyde. L-Aspartate 4-semialdehyde + Orthophosphate + NADP+ <=> 4-Phospho-L-aspartate + NADPH + H+ (R02291, EC 1.2.1.11). Catalysed by aspartate-semialdehyde dehydrogenase: asd (SYNGTS_2906).
3. L-Aspartate 4-semialdehyde => (2S,4S)-4-Hydroxy-2,3,4,5-tetrahydrodipicolinate. L-Aspartate 4-semialdehyde + Pyruvate <=> (2S,4S)-4-Hydroxy-2,3,4,5-tetrahydrodipicolinate + H2O (R10147, EC 4.3.3.7). Catalysed by 4-hydroxy-tetrahydrodipicolinate synthase: dapA (SYNGTS_2907).
4. (2S,4S)-4-Hydroxy-2,3,4,5-tetrahydrodipicolinate => 2,3,4,5-Tetrahydrodipicolinate. 2,3,4,5-Tetrahydrodipicolinate + NAD+ + H2O <=> (2S,4S)-4-Hydroxy-2,3,4,5-tetrahydrodipicolinate + NADH + H+ (R04198, EC 1.17.1.8). Catalysed by 4-hydroxy-tetrahydrodipicolinate reductase: dapB (SYNGTS_0066). Alternatively: 2,3,4,5-Tetrahydrodipicolinate + NADP+ + H2O <=> (2S,4S)-4-Hydroxy-2,3,4,5-tetrahydrodipicolinate + NADPH + H+ (R04199, EC 1.17.1.8). Catalysed by 4-hydroxy-tetrahydrodipicolinate reductase: dapB.
5. 2,3,4,5-Tetrahydrodipicolinate <=> LL-2,6-Diaminoheptanedioate. LL-2,6-Diaminoheptanedioate + 2-Oxoglutarate <=> 2,3,4,5-Tetrahydrodipicolinate + L-Glutamate + H2O (R07613, EC 2.6.1.83). Catalysed by LL-diaminopimelate aminotransferase: aspC (SYNGTS_2240), sll0480 (SYNGTS_2621).
6. LL-2,6-Diaminoheptanedioate <=> meso-2,6-Diaminoheptanedioate (R02735, EC 5.1.1.7). Catalysed by diaminopimelate epimerase: dapF (SYNGTS_3079).
7. meso-2,6-Diaminoheptanedioate => L-Lysine. meso-2,6-Diaminoheptanedioate <=> L-Lysine + CO2 (R00451, EC 4.1.1.20). Catalysed by diaminopimelate decarboxylase: lysA (SYNGTS_2868).

## Further reactions
  N-Succinyl-2-L-amino-6-oxoheptanedioate <=> N-Succinyl-LL-2,6-diaminoheptanedioate. N-Succinyl-LL-2,6-diaminoheptanedioate + 2-Oxoglutarate <=> N-Succinyl-2-L-amino-6-oxoheptanedioate + L-Glutamate (R04475, EC 2.6.1.17). Catalysed by acetylornithine/N-succinyldiaminopimelate aminotransferase: argD (SYNGTS_0584).
  meso-2,6-Diaminoheptanedioate => UDP-N-acetylmuramoyl-L-alanyl-gamma-D-glutamyl-meso-2,6-diaminopimelate. ATP + UDP-N-acetylmuramoyl-L-alanyl-D-glutamate + meso-2,6-Diaminoheptanedioate <=> ADP + Orthophosphate + UDP-N-acetylmuramoyl-L-alanyl-gamma-D-glutamyl-meso-2,6-diaminopimelate (R02788, EC 6.3.2.13). Catalysed by UDP-N-acetylmuramoyl-L-alanyl-D-glutamate--2,6-diaminopimelate ligase: murE (SYNGTS_2852).
  UDP-N-acetylmuramoyl-L-alanyl-gamma-D-glutamyl-meso-2,6-diaminopimelate => UDP-N-acetylmuramoyl-L-alanyl-D-glutamyl-6-carboxy-L-lysyl-D-alanyl-D-alanine. ATP + UDP-N-acetylmuramoyl-L-alanyl-gamma-D-glutamyl-meso-2,6-diaminopimelate + D-Alanyl-D-alanine <=> ADP + Orthophosphate + UDP-N-acetylmuramoyl-L-alanyl-D-glutamyl-6-carboxy-L-lysyl-D-alanyl-D-alanine (R04617, EC 6.3.2.10). Catalysed by UDP-N-acetylmuramoyl-tripeptide--D-alanyl-D-alanine ligase: murF (SYNGTS_1596).
  L-Homoserine <=> L-Aspartate 4-semialdehyde. L-Homoserine + NAD+ <=> L-Aspartate 4-semialdehyde + NADH + H+ (R01773, EC 1.1.1.3). Catalysed by homoserine dehydrogenase: thrA (SYNGTS_2362).
  L-Homoserine <=> L-Aspartate 4-semialdehyde. L-Homoserine + NADP+ <=> L-Aspartate 4-semialdehyde + NADPH + H+ (R01775, EC 1.1.1.3). Catalysed by homoserine dehydrogenase: thrA.

## Modules complete in this genome
  Lysine biosynthesis, DAP aminotransferase pathway, aspartate => lysine (M00527)
